metaCycRxns (SysBioChalmers/RAVEN): protein Pupylation and dePupylation
Organism: an organism or community that the file does not name
3 reactions.

1. RXN-16706, EC 3.5.1.119
   C-terminal L-glutaminyl residue + H2O => NH3 + H+ + C-terminal L-glutamo group(2-)

2. RXN-16707, EC 6.3.1.19
   ATP + Protein-L-lysine + C-terminal L-glutamo group(2-) => ADP + N6-([prokaryotic ubiquitin-like protein]-gamma-L-glutamyl)-[protein]-L-lysine + H+ + Phosphate

3. RXN-16708
   N6-([prokaryotic ubiquitin-like protein]-gamma-L-glutamyl)-[protein]-L-lysine + H2O => Protein-L-lysine + C-terminal L-glutamo group(2-)